AGORA2 Escherichia coli 96 0427: Tryptophan metabolism
Organism: Escherichia coli 96 0427
18 reactions and 25 genes.

- 5-hydroxy-L-tryptophan + H+ → CO2 + Serotonin in the cytosol. 5-Hydroxy-L-Tryptophan Decarboxy-Lyase (EC 4.1.1.28), encoded by BB96_RS02195 or WP_001005582.1.
- 5-hydroxykynurenine + H+ → 5-Hydroxykynurenamine + CO2 in the cytosol. 5-Hydroxykynurenamine Decarboxy-Lyase (EC 4.1.1.28), encoded by BB96_RS02195 or WP_001005582.1.
- 2 Acetyl-CoA ⇌ Acetoacetyl-CoA + CoA in the cytosol. Acetyl Coenzyme A C-Acetyltransferase (EC 2.3.1.9), encoded by (BB96_RS02755 or BB96_RS10290) or (BB96_RS07855 or BB96_RS10290 or BB96_RS02755 or WP_000656027.1).
- chorismate + L-glutamine → anthranilate + L-glutamate + H+ + Pyruvate in the cytosol. anthranilate synthase (EC 4.1.3.27), encoded by 1005411.3.1821_2_5.peg or 1005411.3.1822_1.peg.
- anthranilate + 5-Phospho-alpha-D-ribose 1-diphosphate → Diphosphate + N-(5-Phospho-D-ribosyl)anthranilate in the cytosol. anthranilate phosphoribosyltransferase (EC 2.4.2.18), encoded by 1005411.3.1821_2_5.peg.
- N-(5-Phospho-D-ribosyl)anthranilate ⇌ 1-(2-Carboxyphenylamino)-1-deoxy-D-ribulose 5-phosphate in the cytosol. phosphoribosylanthranilate isomerase (EC 5.3.1.24), encoded by 1005411.3.1820_9_6.peg.
- 1-(2-Carboxyphenylamino)-1-deoxy-D-ribulose 5-phosphate + H+ → C-(3-Indolyl)-glycerol 3-phosphate + CO2 + H2O in the cytosol. indole-3-glycerol-phosphate synthase (EC 4.1.1.48), encoded by 1005411.3.1820_9_6.peg.
- C-(3-Indolyl)-glycerol 3-phosphate + L-serine → Glyceraldehyde 3-phosphate + H2O + L-tryptophan in the cytosol. tryptophan synthase (indoleglycerol phosphate) (EC 4.2.1.20), encoded by 1005411.3.1818_10.peg or 1005411.3.1819_11.peg.
- C-(3-Indolyl)-glycerol 3-phosphate ⇌ Glyceraldehyde 3-phosphate + Indole in the cytosol. (1S,2R)-1-C-(indol-3-yl)glycerol 3-phosphate (EC 4.2.1.20), encoded by (BB96_RS16050 and BB96_RS16055) or BB96_RS22320.
- Indole + L-serine → H2O + L-tryptophan in the cytosol. tryptophan synthase (indole) (EC 4.2.1.122, 4.2.1.20), encoded by (BB96_RS16055 and BB96_RS16050) or BB96_RS22320.
- H+ + L-tryptophan → CO2 + Tryptamine in the cytosol. L-Tryptophan Decarboxy-Lyase (EC 4.1.1.28), encoded by WP_001005582.1 or BB96_RS02195.
- O2 + L-tryptophan → CO2 + H2O + Indole-3-acetamide in the cytosol. Tryptophan 2-monooxygenase (EC 1.13.12.3), no gene assigned.
- H2O + L-tryptophan → Indole + Ammonium + Pyruvate in the cytosol. Tryptophanase (L-tryptophan) irreversible, no gene assigned.
- chorismate + Ammonium → anthranilate + H2O + H+ + Pyruvate in the cytosol. anthranilate synthase 2 (EC 4.1.3.27), encoded by (BB96_RS16040 and BB96_RS16035) or (WP_000052201.1 or BB96_RS22505).
- 5-(beta-Formylethyl)-4,6-dihydroxypicolinate + H2O + NADP+ ⇌ 5-(beta-Carboxyethyl)-4,6-dihydroxypicolinate + 2 H+ + NADPH in the cytosol. 5-(2-Formylethyl)-4,6-dihydroxypicolinate: NADP+ Oxidoreductase, encoded by WP_000799956.1 or BB96_RS05105.
- 5-(beta-Formylethyl)-4,6-dihydroxypicolinate + H2O + NAD+ ⇌ 5-(beta-Carboxyethyl)-4,6-dihydroxypicolinate + 2 H+ + NADH in the cytosol. 5-(2-Formylethyl)-4,6-dihydroxypicolinate: NAD+ Oxidoreductase, encoded by BB96_RS05105 or WP_000799956.1.
- 2 3-hydroxyanthranilate + 4 O2 → Cinnavalininate + 2 Hydrogen peroxide + 4 H+ + 2 superoxide in the cytosol. Catalase (EC 1.11.1.6), encoded by BB96_RS19125 or BB96_RS02255 or WP_000488340.1 or BB96_RS13630.
- cis,cis-2-amino-3-(3-oxoprop-1-enyl)but-2-enedioate + H+ → 2-aminomuconate 6-semialdehyde(1-) + CO2 in the cytosol. Picolinic Acid Decarboxylase (EC 4.1.1.45), encoded by WP_001301499.1.